Cardiolipin Biosynthesis CL(i-12:0/a-13:0/i-21:0/23:0) (SMP0408482)

Organism: Mus musculus
Category: Metabolite Pathway / Metabolic

Description
Cardiolipin (CL) is an important component of the inner mitochondrial membrane where it constitutes about 20% of the total lipid composition. It is essential for the optimal function of numerous enzymes that are involved in mitochondrial energy metabolism (Wikipedia). Cardiolipin biosynthesis occurs mainly in the mitochondria, but there also exists an alternative synthesis route for CDP-diacylglycerol that takes place in the endoplasmic reticulum. This second route may supplement this pathway. All membrane-localized enzymes are coloured dark green in the image. First, dihydroxyacetone phosphate (or glycerone phosphate) from glycolysis is used by the cytosolic enzyme glycerol-3-phosphate dehydrogenase [NAD(+)] to synthesize sn-glycerol 3-phosphate. Second, the mitochondrial outer membrane enzyme glycerol-3-phosphate acyltransferase esterifies an acyl-group to the sn-1 position of sn-glycerol 3-phosphate to form 1-acyl-sn-glycerol 3-phosphate (lysophosphatidic acid or LPA). Third, the enzyme 1-acyl-sn-glycerol-3-phosphate acyltransferase converts LPA into phosphatidic acid (PA or 1,2-diacyl-sn-glycerol 3-phosphate) by esterifying an acyl-group to the sn-2 position of the glycerol backbone. PA is then transferred to the inner mitochondrial membrane to continue cardiolipin synthesis. Fourth, magnesium-dependent phosphatidate cytidylyltransferase catalyzes the conversion of PA into CDP-diacylglycerol. Fifth, CDP-diacylglycerol--glycerol-3-phosphate 3-phosphatidyltransferase synthesizes phosphatidylglycerophosphate (PGP). Sixth, phosphatidylglycerophosphatase and protein-tyrosine phosphatase dephosphorylates PGP to form phosphatidylglycerol (PG). Last, cardiolipin synthase catalyzes the synthesis of cardiolipin by transferring a phosphatidyl group from a second CDP-diacylglycerol to PG. It requires a divalent metal cation cofactor.

Reactions among these elements
1. Dihydroxyacetone phosphate + NADH => Glycerol 3-phosphate + NAD; catalysed by Glycerol-3-phosphate dehydrogenase [NAD(+)], cytoplasmic (Gpd1)
2. Isododecanoyl-CoA + Glycerol 3-phosphate => Coenzyme A + LysoPA(i-12:0/0:0); catalysed by Glycerol-3-phosphate acyltransferase
3. LysoPA(i-12:0/0:0) + Anteisotridecanoyl-CoA => PA(i-12:0/a-13:0) + Coenzyme A; catalysed by 1-Acyl-sn-glycerol-3-phosphate acyltransferase epsilon
4. Cytidine triphosphate + PA(i-12:0/a-13:0) => Pyrophosphate + CDP-DG(i-12:0/a-13:0); catalysed by Phosphatidate cytidylyltransferase 2
5. CDP-DG(i-12:0/a-13:0) + Glycerol 3-phosphate => PGP(i-12:0/a-13:0) + Cytidine monophosphate; catalysed by CDP-diacylglycerol--glycerol-3-phosphate 3-phosphatidyltransferase, mitochondrial

Proteins
Glycerol-3-phosphate dehydrogenase [NAD(+)], cytoplasmic (Gpd1, P13707); Glycerol-3-phosphate dehydrogenase [NAD(+)], cytoplasmic (Gpd1, Q5DTS5); 1-Acyl-sn-glycerol-3-phosphate acyltransferase epsilon (Agpat5, Q9D1E8); 1-acyl-sn-glycerol-3-phosphate acyltransferase epsilon (Agpat5, Q8CGN6); Phosphatidate cytidylyltransferase 2 (Cds2, Q99L43); Phosphatidate cytidylyltransferase 2 (Cds2, Q6NSU1); CDP-diacylglycerol--glycerol-3-phosphate 3-phosphatidyltransferase, mitochondrial (Pgs1, Q8BHF7); CDP-diacylglycerol--glycerol-3-phosphate 3-phosphatidyltransferase, mitochondrial (Pgs1, Q8R4R7); Phosphatidylglycerophosphatase and protein-tyrosine phosphatase 1 (Ptpmt1, Q66GT5); Phosphatidylglycerophosphatase and protein-tyrosine phosphatase 1 (Ptpmt1, Q9D622); Glycerol-3-phosphate acyltransferase; Cardiolipin synthase

Genes in the diagram
Gpam, Crls1

Metabolites
Anteisotridecanoyl-CoA; CDP-DG(i-12:0/a-13:0); Coenzyme A; Cytidine monophosphate; Cytidine triphosphate; Dihydroxyacetone phosphate; Glycerol 3-phosphate; Hydrogen Ion; Isododecanoyl-CoA; LysoPA(i-12:0/0:0); NAD; NADH; PA(i-12:0/a-13:0); PG(16:0/16:0); PGP(i-12:0/a-13:0); Phosphate; Pyrophosphate; Water

References
PMID 3027100, PMID 3755721, PMID 3015943, PMID 1721057, PMID 16682971, PMID 16141072